A KEGG organism pathway
Organism: Bifidobacterium bifidum BGN4 (Prokaryotes > Bacteria > Actinomycetota > Bifidobacterium)
Projected from a reference pathway through KEGG orthologs, so not all of it need apply to this organism.

Reaction sequence 1 (genes listed for only part of it)
1) Ascorbate => L-Ascorbate 6-phosphate. Protein N(pi)-phospho-L-histidine + Ascorbate <=> Protein histidine + L-Ascorbate 6-phosphate (R07671, EC 2.7.1.194). Catalysed by ascorbate PTS system EIIA or EIIAB component: ulaC (BBB_0026); ascorbate PTS system EIIB component: ulaB (BBB_0027); ascorbate PTS system EIIC component: ulaA (BBB_0028).
2) L-Ascorbate 6-phosphate => 3-Dehydro-L-gulonate 6-phosphate. Reaction R07677. No gene is listed for this step.
3) 3-Dehydro-L-gulonate 6-phosphate => L-Xylulose 5-phosphate. Reaction R07125. No gene is listed for this step.
4) L-Xylulose 5-phosphate => L-Ribulose 5-phosphate. L-Ribulose 5-phosphate <=> L-Xylulose 5-phosphate (R03244, EC 5.1.3.22). Catalysed by L-ribulose-5-phosphate 3-epimerase: sgbU (BBB_0346).
5) L-Ribulose 5-phosphate <=> D-Xylulose 5-phosphate (R05850, EC 5.1.3.4). Catalysed by L-ribulose-5-phosphate 4-epimerase: araD (BBB_0347).

Further reactions
D-Glucuronolactone <=> D-Glucarate. D-Glucuronolactone + NAD+ + 2 H2O <=> D-Glucarate + NADH + H+ (R02957, EC 1.2.1.3). Catalysed by aldehyde dehydrogenase (NAD+): aldH (BBB_1346).
2,5-Dioxopentanoate <=> 2-Oxoglutarate. 2,5-Dioxopentanoate + NADP+ + H2O <=> 2-Oxoglutarate + NADPH + H+ (R00264, EC 1.2.1.3). Catalysed by aldehyde dehydrogenase (NAD+): aldH.
3-Dehydro-L-gulonate => 3-Dehydro-L-gulonate 6-phosphate. 3-Dehydro-L-gulonate + ATP <=> 3-Dehydro-L-gulonate 6-phosphate + ADP (R07127, EC 2.7.1.53). Catalysed by L-xylulokinase: lyx (BBB_0345).

Name of this pathway: Ascorbate and aldarate metabolism - Bifidobacterium bifidum BGN4
KEGG pathway bbf00053
Class: Metabolism > Carbohydrate metabolism
